One subsystem of AGORA2 Salmonella enterica subsp enterica serovar Bareilly str 07 0873, a genome-scale metabolic model of Salmonella enterica subsp enterica serovar Bareilly str 07 0873, version 2.01: 4 reactions and 9 genes.

1. geranyl-diphosphate diphosphate-lyase [(3R)-linalool-forming]
   Geranyl diphosphate + H2O <-> (3R)-Linalool + Diphosphate  (cytosol)
   Genes: L091_RS0104550 or WP_000424187.1

2. geranial:NAD+ oxidoreductase
   H2O + NAD+ + trans-Citral <-> Geranic acid + 2 H+ + NADH  (cytosol)
   Genes: WP_001289138.1 or WP_000799937.1 or L091_RS0110645

3. 3-hydroxy-5-methylhex-4-enoyl-CoA:NAD+ oxidoreductase
   3-Hydroxy-5-methylhex-4-enoyl-CoA + NAD+ <-> 5-Methyl-3-oxo-4-hexenoyl-CoA + H+ + NADH  (cytosol)
   Genes: L091_RS0115875 or L091_RS0105905

4. 3-hydroxy-3-(4-methylpent-3-en-1-yl)glutaryl-CoA acetate-lyase
   3-Hydroxy-3-(4-methylpent-3-en-1-yl)glutaryl-CoA <-> 7-Methyl-3-oxo-6-octenoyl-CoA + Acetate  (cytosol)
   Genes: WP_001029667.1 or L091_RS0121855

Genes: L091_RS0104550, WP_000424187.1, WP_001289138.1, WP_000799937.1, L091_RS0110645, L091_RS0115875, L091_RS0105905, WP_001029667.1, L091_RS0121855

Subsystem: Geraniol degradation